A KEGG organism pathway
Organism: Amycolatopsis sp. AA4 (Prokaryotes > Bacteria > Actinomycetota > Amycolatopsis) (part 1 of 3)
Projected from a reference pathway through KEGG orthologs, so not all of it need apply to this organism.

## Reaction sequence 1
Step 1: Pyruvate <=> (S)-2-Acetolactate. (S)-2-Acetolactate + CO2 <=> 2 Pyruvate (R00226, EC 2.2.1.6). Catalysed by acetolactate synthase I/II/III large subunit: CU254_00550, CU254_06850, CU254_10980, CU254_12240, CU254_29280, CU254_31975, CU254_32060; acetolactate synthase I/III small subunit: CU254_06855.
Step 2: (S)-2-Acetolactate <=> 3-Hydroxy-3-methyl-2-oxobutanoic acid (R05071, EC 1.1.1.86). Catalysed by ketol-acid reductoisomerase: CU254_06860.
Step 3: 3-Hydroxy-3-methyl-2-oxobutanoic acid <=> (R)-2,3-Dihydroxy-3-methylbutanoate. (R)-2,3-Dihydroxy-3-methylbutanoate + NADP+ <=> 3-Hydroxy-3-methyl-2-oxobutanoic acid + NADPH + H+ (R04440, EC 1.1.1.86). Catalysed by ketol-acid reductoisomerase: CU254_06860.
* Alternative to steps 2-3: (S)-2-Acetolactate => (R)-2,3-Dihydroxy-3-methylbutanoate. (R)-2,3-Dihydroxy-3-methylbutanoate + NADP+ <=> (S)-2-Acetolactate + NADPH + H+ (R04439, EC 1.1.1.86). Catalysed by ketol-acid reductoisomerase: CU254_06860.
Step 4: (R)-2,3-Dihydroxy-3-methylbutanoate <=> 3-Methyl-2-oxobutanoic acid. (R)-2,3-Dihydroxy-3-methylbutanoate <=> 3-Methyl-2-oxobutanoic acid + H2O (R04441, EC 4.2.1.9). Catalysed by dihydroxy-acid dehydratase: CU254_06840, CU254_17140.
Step 5: 3-Methyl-2-oxobutanoic acid <=> L-Valine. L-Valine + 2-Oxoglutarate <=> 3-Methyl-2-oxobutanoic acid + L-Glutamate (R01214, EC 2.6.1.42). Catalysed by branched-chain amino acid aminotransferase: CU254_08815, CU254_21445.
Step 6: New starting compound: 2-Oxobutanoate <=> (S)-2-Aceto-2-hydroxybutanoate. Pyruvate + 2-Oxobutanoate <=> (S)-2-Aceto-2-hydroxybutanoate + CO2 (R08648, EC 2.2.1.6). Catalysed by acetolactate synthase I/II/III large subunit: CU254_00550, CU254_06850, CU254_10980, CU254_12240, CU254_29280, CU254_31975, CU254_32060; acetolactate synthase I/III small subunit: CU254_06855.
Step 7: (S)-2-Aceto-2-hydroxybutanoate <=> (R)-3-Hydroxy-3-methyl-2-oxopentanoate (R05069, EC 1.1.1.86). Catalysed by ketol-acid reductoisomerase: CU254_06860.
Step 8: (R)-3-Hydroxy-3-methyl-2-oxopentanoate <=> (R)-2,3-Dihydroxy-3-methylpentanoate. (R)-2,3-Dihydroxy-3-methylpentanoate + NADP+ <=> (R)-3-Hydroxy-3-methyl-2-oxopentanoate + NADPH + H+ (R05068, EC 1.1.1.86). Catalysed by ketol-acid reductoisomerase: CU254_06860.
Step 9: (R)-2,3-Dihydroxy-3-methylpentanoate <=> (S)-3-Methyl-2-oxopentanoic acid. (R)-2,3-Dihydroxy-3-methylpentanoate <=> (S)-3-Methyl-2-oxopentanoic acid + H2O (R05070, EC 4.2.1.9). Catalysed by dihydroxy-acid dehydratase: CU254_06840, CU254_17140.
Step 10: (S)-3-Methyl-2-oxopentanoic acid <=> L-Isoleucine. L-Isoleucine + 2-Oxoglutarate <=> (S)-3-Methyl-2-oxopentanoic acid + L-Glutamate (R02199, EC 2.6.1.42). Catalysed by branched-chain amino acid aminotransferase: CU254_08815, CU254_21445.

## Reaction sequence 2
Step 1: 5-Phospho-alpha-D-ribose 1-diphosphate <=> 1-(5-Phospho-D-ribosyl)-ATP. 1-(5-Phospho-D-ribosyl)-ATP + Diphosphate <=> ATP + 5-Phospho-alpha-D-ribose 1-diphosphate (R01071, EC 2.4.2.17). Catalysed by ATP phosphoribosyltransferase: CU254_18170.
Step 2: 1-(5-Phospho-D-ribosyl)-ATP <=> Phosphoribosyl-AMP. 1-(5-Phospho-D-ribosyl)-ATP + H2O <=> Phosphoribosyl-AMP + Diphosphate (R04035, EC 3.6.1.31). Catalysed by phosphoribosyl-ATP pyrophosphohydrolase: CU254_18165.
Step 3: Phosphoribosyl-AMP <=> 5-(5-Phospho-D-ribosylaminoformimino)-1-(5-phosphoribosyl)-imidazole-4-carboxamide. Phosphoribosyl-AMP + H2O <=> 5-(5-Phospho-D-ribosylaminoformimino)-1-(5-phosphoribosyl)-imidazole-4-carboxamide (R04037, EC 3.5.4.19). Catalysed by phosphoribosyl-AMP cyclohydrolase: CU254_09305.
Step 4: 5-(5-Phospho-D-ribosylaminoformimino)-1-(5-phosphoribosyl)-imidazole-4-carboxamide <=> N-(5'-Phospho-D-1'-ribulosylformimino)-5-amino-1-(5''-phospho-D-ribosyl)-4-imidazolecarboxamide (R04640, EC 5.3.1.16). Catalysed by phosphoribosyl isomerase A: CU254_09255.
Step 5: N-(5'-Phospho-D-1'-ribulosylformimino)-5-amino-1-(5''-phospho-D-ribosyl)-4-imidazolecarboxamide <=> D-erythro-1-(Imidazol-4-yl)glycerol 3-phosphate. N-(5'-Phospho-D-1'-ribulosylformimino)-5-amino-1-(5''-phospho-D-ribosyl)-4-imidazolecarboxamide + L-Glutamine <=> D-erythro-1-(Imidazol-4-yl)glycerol 3-phosphate + 1-(5'-Phosphoribosyl)-5-amino-4-imidazolecarboxamide + L-Glutamate (R04558, EC 4.3.2.10). Catalysed by imidazole glycerol-phosphate synthase subunit HisF: CU254_09300; imidazole glycerol-phosphate synthase subunit HisH: CU254_09250.
Step 6: D-erythro-1-(Imidazol-4-yl)glycerol 3-phosphate <=> 3-(Imidazol-4-yl)-2-oxopropyl phosphate. D-erythro-1-(Imidazol-4-yl)glycerol 3-phosphate <=> 3-(Imidazol-4-yl)-2-oxopropyl phosphate + H2O (R03457, EC 4.2.1.19). Catalysed by imidazoleglycerol-phosphate dehydratase: CU254_09185.
Step 7: 3-(Imidazol-4-yl)-2-oxopropyl phosphate <=> L-Histidinol phosphate. L-Histidinol phosphate + 2-Oxoglutarate <=> 3-(Imidazol-4-yl)-2-oxopropyl phosphate + L-Glutamate (R03243, EC 2.6.1.9). Catalysed by histidinol-phosphate aminotransferase: CU254_09180, CU254_28520, CU254_29265, hisC (CU254_40675), CU254_41520.
Step 8: L-Histidinol phosphate <=> L-Histidinol. L-Histidinol phosphate + H2O <=> L-Histidinol + Orthophosphate (R03013, EC 3.1.3.15). Catalysed by histidinol-phosphatase: hisN (CU254_03360).
Step 9: L-Histidinol <=> L-Histidinal. L-Histidinol + NAD+ <=> L-Histidinal + NADH + H+ (R03012, EC 1.1.1.23). Catalysed by histidinol dehydrogenase: hisD (CU254_09175).
Step 10: L-Histidinal <=> L-Histidine. L-Histidinal + H2O + NAD+ <=> L-Histidine + NADH + H+ (R01163, EC 1.1.1.23). Catalysed by histidinol dehydrogenase: hisD.

## Reaction sequence 3
Step 1: D-Glyceraldehyde 3-phosphate + Pyruvate <=> 1-Deoxy-D-xylulose 5-phosphate. Pyruvate + D-Glyceraldehyde 3-phosphate <=> 1-Deoxy-D-xylulose 5-phosphate + CO2 (R05636, EC 2.2.1.7). Catalysed by 1-deoxy-D-xylulose-5-phosphate synthase: dxs (CU254_10950).
Step 2: 1-Deoxy-D-xylulose 5-phosphate <=> 2-C-Methyl-D-erythritol 4-phosphate. 2-C-Methyl-D-erythritol 4-phosphate + NADP+ <=> 1-Deoxy-D-xylulose 5-phosphate + NADPH + H+ (R05688, EC 1.1.1.267). Catalysed by 1-deoxy-D-xylulose-5-phosphate reductoisomerase: CU254_08305.
Step 3: 2-C-Methyl-D-erythritol 4-phosphate <=> 4-(Cytidine 5'-diphospho)-2-C-methyl-D-erythritol. 2-C-Methyl-D-erythritol 4-phosphate + CTP <=> 4-(Cytidine 5'-diphospho)-2-C-methyl-D-erythritol + Diphosphate (R05633, EC 2.7.7.60). Catalysed by 2-C-methyl-D-erythritol 4-phosphate cytidylyltransferase: CU254_08825, CU254_36020.
Step 4: 4-(Cytidine 5'-diphospho)-2-C-methyl-D-erythritol <=> 2-Phospho-4-(cytidine 5'-diphospho)-2-C-methyl-D-erythritol. 4-(Cytidine 5'-diphospho)-2-C-methyl-D-erythritol + ATP <=> 2-Phospho-4-(cytidine 5'-diphospho)-2-C-methyl-D-erythritol + ADP (R05634, EC 2.7.1.148). Catalysed by 4-diphosphocytidyl-2-C-methyl-D-erythritol kinase: CU254_33865.
Step 5: 2-Phospho-4-(cytidine 5'-diphospho)-2-C-methyl-D-erythritol <=> 2-C-Methyl-D-erythritol 2,4-cyclodiphosphate. 2-Phospho-4-(cytidine 5'-diphospho)-2-C-methyl-D-erythritol <=> 2-C-Methyl-D-erythritol 2,4-cyclodiphosphate + CMP (R05637, EC 4.6.1.12). Catalysed by 2-C-methyl-D-erythritol 2,4-cyclodiphosphate synthase: CU254_36025.
Step 6: 2-C-Methyl-D-erythritol 2,4-cyclodiphosphate <=> 1-Hydroxy-2-methyl-2-butenyl 4-diphosphate. 2-C-Methyl-D-erythritol 2,4-cyclodiphosphate + 2 Reduced ferredoxin <=> 1-Hydroxy-2-methyl-2-butenyl 4-diphosphate + H2O + 2 Oxidized ferredoxin (R08689, EC 1.17.7.1). Catalysed by (E)-4-hydroxy-3-methylbut-2-enyl-diphosphate synthase: CU254_08315. Alternatively: 1-Hydroxy-2-methyl-2-butenyl 4-diphosphate + H2O + Oxidized flavodoxin <=> 2-C-Methyl-D-erythritol 2,4-cyclodiphosphate + Reduced flavodoxin (R10859, EC 1.17.7.3). Catalysed by (E)-4-hydroxy-3-methylbut-2-enyl-diphosphate synthase: CU254_08315.
Step 7: 1-Hydroxy-2-methyl-2-butenyl 4-diphosphate <=> Isopentenyl diphosphate. 1-Hydroxy-2-methyl-2-butenyl 4-diphosphate + 2 Reduced ferredoxin + 2 H+ <=> Isopentenyl diphosphate + 2 Oxidized ferredoxin + H2O (R05884, EC 1.17.7.4). Catalysed by 4-hydroxy-3-methylbut-2-en-1-yl diphosphate reductase: ispH (CU254_13915), CU254_32820.
Step 8: Isopentenyl diphosphate <=> Dimethylallyl diphosphate (R01123, EC 5.3.3.2). Catalysed by isopentenyl-diphosphate Delta-isomerase: CU254_37445.

## Reaction sequence 4
Step 1: L-Glutamyl-tRNA(Glu) <=> (S)-4-Amino-5-oxopentanoate. L-Glutamyl-tRNA(Glu) + NADPH + H+ <=> (S)-4-Amino-5-oxopentanoate + tRNA(Glu) + NADP+ (R04109, EC 1.2.1.70). Catalysed by glutamyl-tRNA reductase: CU254_01145.
Step 2: (S)-4-Amino-5-oxopentanoate <=> 5-Aminolevulinate. 5-Aminolevulinate <=> (S)-4-Amino-5-oxopentanoate (R02272, EC 5.4.3.8). Catalysed by glutamate-1-semialdehyde 2,1-aminomutase: hemL (CU254_01205), CU254_26125.
Step 3: 5-Aminolevulinate <=> Porphobilinogen. 2 5-Aminolevulinate <=> Porphobilinogen + 2 H2O (R00036, EC 4.2.1.24). Catalysed by porphobilinogen synthase: CU254_01160.
Step 4: Porphobilinogen <=> Hydroxymethylbilane. 4 Porphobilinogen + H2O <=> Hydroxymethylbilane + 4 Ammonia (R00084, EC 2.5.1.61). Catalysed by hydroxymethylbilane synthase: CU254_01150.
Step 5: Hydroxymethylbilane <=> Uroporphyrinogen III. Hydroxymethylbilane <=> Uroporphyrinogen III + H2O (R03165, EC 4.2.1.75). Catalysed by uroporphyrinogen-III synthase: CU254_04040, CU254_04070; uroporphyrinogen III methyltransferase / synthase: CU254_01155.
Step 6: Uroporphyrinogen III <=> Precorrin 2. 2 S-Adenosyl-L-methionine + Uroporphyrinogen III <=> 2 S-Adenosyl-L-homocysteine + Precorrin 2 (R03194, EC 2.1.1.107). Catalysed by uroporphyrin-III C-methyltransferase / precorrin-2 dehydrogenase / sirohydrochlorin ferrochelatase: cobA (CU254_20305); uroporphyrinogen III methyltransferase / synthase: CU254_01155.
Step 7: Precorrin 2 <=> Sirohydrochlorin. Precorrin 2 + NAD+ <=> Sirohydrochlorin + NADH + H+ (R03947, EC 1.3.1.76). Catalysed by uroporphyrin-III C-methyltransferase / precorrin-2 dehydrogenase / sirohydrochlorin ferrochelatase: cobA.
Step 8: Sirohydrochlorin <=> Siroheme. Siroheme + 2 H+ <=> Fe2+ + Sirohydrochlorin (R02864, EC 4.99.1.4). Catalysed by uroporphyrin-III C-methyltransferase / precorrin-2 dehydrogenase / sirohydrochlorin ferrochelatase: cobA.

## Reaction sequence 5
Step 1: Acetyl-CoA + Oxaloacetate <=> Citrate. Citrate + CoA <=> Acetyl-CoA + H2O + Oxaloacetate (R00351, EC 2.3.3.1). Catalysed by citrate synthase: CU254_34860, CU254_35020.
Step 2: Citrate <=> cis-Aconitate. Citrate <=> cis-Aconitate + H2O (R01325, EC 4.2.1.3). Catalysed by aconitate hydratase: CU254_15465, acnA (CU254_18000).
Step 3: cis-Aconitate <=> Isocitrate. Isocitrate <=> cis-Aconitate + H2O (R01900, EC 4.2.1.3). Catalysed by aconitate hydratase: CU254_15465, acnA.
Step 4: Isocitrate <=> Glyoxylate. Isocitrate <=> Succinate + Glyoxylate (R00479, EC 4.1.3.1). Catalysed by isocitrate/methylisocitrate lyase: CU254_06650.
Step 5: Acetyl-CoA + Glyoxylate <=> (S)-Malate. (S)-Malate + CoA <=> Acetyl-CoA + H2O + Glyoxylate (R00472, EC 2.3.3.9). Catalysed by malate synthase: CU254_06655, aceB (CU254_07780).
Step 6: (S)-Malate <=> Oxaloacetate. (S)-Malate + NAD+ <=> Oxaloacetate + NADH + H+ (R00342, EC 1.1.1.37). Catalysed by malate dehydrogenase: CU254_19595.

## Reaction sequence 6
Step 1: L-Aspartate <=> 4-Phospho-L-aspartate. ATP + L-Aspartate <=> ADP + 4-Phospho-L-aspartate (R00480, EC 2.7.2.4). Catalysed by aspartate kinase: CU254_36980.
Step 2: 4-Phospho-L-aspartate <=> L-Aspartate 4-semialdehyde. L-Aspartate 4-semialdehyde + Orthophosphate + NADP+ <=> 4-Phospho-L-aspartate + NADPH + H+ (R02291, EC 1.2.1.11). Catalysed by aspartate-semialdehyde dehydrogenase: CU254_36975.
Step 3: L-Aspartate 4-semialdehyde <=> L-Homoserine. L-Homoserine + NAD+ <=> L-Aspartate 4-semialdehyde + NADH + H+ (R01773, EC 1.1.1.3). Catalysed by homoserine dehydrogenase: CU254_31430. Alternatively: L-Homoserine + NADP+ <=> L-Aspartate 4-semialdehyde + NADPH + H+ (R01775, EC 1.1.1.3). Catalysed by homoserine dehydrogenase: CU254_31430.
Step 4: L-Homoserine <=> O-Phospho-L-homoserine. ATP + L-Homoserine <=> ADP + O-Phospho-L-homoserine (R01771, EC 2.7.1.39). Catalysed by homoserine kinase: CU254_31420.
Step 5: O-Phospho-L-homoserine <=> L-Threonine. O-Phospho-L-homoserine + H2O <=> L-Threonine + Orthophosphate (R01466, EC 4.2.3.1). Catalysed by threonine synthase: CU254_26745, CU254_31425.

## Reaction sequence 7 (genes listed for only part of it)
Step 1: Geranylgeranyl diphosphate <=> Prephytoene diphosphate. 2 Geranylgeranyl diphosphate <=> Diphosphate + Prephytoene diphosphate (R02065, EC 2.5.1.32). Catalysed by 15-cis-phytoene synthase: CU254_09455, hpnD (CU254_13935).
Step 2: Prephytoene diphosphate <=> 15-cis-Phytoene. Prephytoene diphosphate <=> Diphosphate + 15-cis-Phytoene (R04218, EC 2.5.1.32). Catalysed by 15-cis-phytoene synthase: CU254_09455, hpnD.
Step 3: 15-cis-Phytoene <=> 15,9'-dicis-Phytofluene. Reaction R09653. No gene is listed for this step.
Step 4: 15,9'-dicis-Phytofluene <=> 9,15,9'-tricis-zeta-Carotene. Reaction R09654. No gene is listed for this step.
Step 5: 9,15,9'-tricis-zeta-Carotene <=> 9,9'-dicis-zeta-Carotene. Reaction R09655. No gene is listed for this step.
Step 6: 9,9'-dicis-zeta-Carotene <=> 7,9,9'-tricis-Neurosporene. Reaction R09656. No gene is listed for this step.
Step 7: 7,9,9'-tricis-Neurosporene <=> 7,9,7',9'-tetracis-Lycopene. Reaction R09658. No gene is listed for this step.
Step 8: 7,9,7',9'-tetracis-Lycopene <=> Lycopene. Reaction R07512. No gene is listed for this step.
Step 9: From the product of step 2: 15-cis-Phytoene <=> all-trans-Phytofluene. 15-cis-Phytoene + Acceptor <=> all-trans-Phytofluene + Reduced acceptor (R09692, EC 1.3.99.28, 1.3.99.29, 1.3.99.31). Catalysed by phytoene desaturase: CU254_09460.
Step 10: all-trans-Phytofluene <=> all-trans-zeta-Carotene. all-trans-Phytofluene + Acceptor <=> all-trans-zeta-Carotene + Reduced acceptor (R04787, EC 1.3.99.28, 1.3.99.29, 1.3.99.31). Catalysed by phytoene desaturase: CU254_09460.
Step 11: all-trans-zeta-Carotene <=> all-trans-Neurosporene. all-trans-zeta-Carotene + Reduced acceptor + Oxygen <=> all-trans-Neurosporene + 2 H2O + Acceptor (R04798, EC 1.3.99.26, 1.3.99.28, 1.3.99.31). Catalysed by phytoene desaturase: CU254_09460.
Step 12: all-trans-Neurosporene <=> Lycopene. all-trans-Neurosporene + Reduced acceptor + Oxygen <=> Lycopene + Acceptor + 2 H2O (R04800, EC 1.3.99.26, 1.3.99.31). Catalysed by phytoene desaturase: CU254_09460.

## Reaction sequence 8
Step 1: Ammonia <=> L-Glutamine. ATP + L-Glutamate + Ammonia <=> ADP + Orthophosphate + L-Glutamine (R00253, EC 6.3.1.2). Catalysed by glutamine synthetase: glnA (CU254_04470), glnA (CU254_04735), CU254_07365, CU254_09355, CU254_10775.
Step 2: L-Glutamine <=> Carbamoyl phosphate. 2 ATP + L-Glutamine + HCO3- + H2O <=> 2 ADP + Orthophosphate + L-Glutamate + Carbamoyl phosphate (R00575, EC 6.3.5.5). Catalysed by carbamoyl-phosphate synthase large subunit: carB (CU254_11495); carbamoyl-phosphate synthase small subunit: CU254_11490.
Step 3: Carbamoyl phosphate <=> L-Citrulline. Carbamoyl phosphate + L-Ornithine <=> Orthophosphate + L-Citrulline (R01398, EC 2.1.3.3). Catalysed by ornithine carbamoyltransferase: argF (CU254_22460).
Step 4: L-Citrulline <=> N-(L-Arginino)succinate. ATP + L-Citrulline + L-Aspartate <=> AMP + Diphosphate + N-(L-Arginino)succinate (R01954, EC 6.3.4.5). Catalysed by argininosuccinate synthase: CU254_22450, CU254_29940.
Step 5: N-(L-Arginino)succinate <=> L-Arginine. N-(L-Arginino)succinate <=> Fumarate + L-Arginine (R01086, EC 4.3.2.1). Catalysed by argininosuccinate lyase: argH (CU254_22445).
Step 6: L-Arginine <=> CO2 + Ammonia. L-Arginine + 2 H2O <=> L-Ornithine + CO2 + 2 Ammonia (R13308, EC 3.5.3.27). Catalysed by arginine dihydrolase: CU254_01455.

## Reaction sequence 9
Step 1: L-Valine <=> 3-Methyl-2-oxobutanoic acid. Reaction R01214 (CU254_08815, CU254_21445), as in step 5 of reaction sequence 1.
Step 2: 3-Methyl-2-oxobutanoic acid <=> 2-Dehydropantoate. 5,10-Methylenetetrahydrofolate + 3-Methyl-2-oxobutanoic acid + H2O <=> Tetrahydrofolate + 2-Dehydropantoate (R01226, EC 2.1.2.11). Catalysed by 3-methyl-2-oxobutanoate hydroxymethyltransferase: panB (CU254_04420).
Step 3: 2-Dehydropantoate <=> (R)-Pantoate. (R)-Pantoate + NADP+ <=> 2-Dehydropantoate + NADPH + H+ (R02472, EC 1.1.1.169). Catalysed by 2-dehydropantoate 2-reductase: CU254_16280.
Step 4: New starting compound: L-Aspartate <=> beta-Alanine. L-Aspartate <=> beta-Alanine + CO2 (R00489, EC 4.1.1.11, 4.1.1.15). Catalysed by aspartate 1-decarboxylase: CU254_36320; glutamate decarboxylase: CU254_36915.
Step 5: (R)-Pantoate + beta-Alanine <=> Pantothenate. ATP + (R)-Pantoate + beta-Alanine <=> AMP + Diphosphate + Pantothenate (R02473, EC 6.3.2.1). Catalysed by pantoate--beta-alanine ligase: CU254_36325.

## Reaction sequence 10
Step 1: 3-Methyl-2-oxobutanoic acid + Acetyl-CoA <=> alpha-Isopropylmalate. alpha-Isopropylmalate + CoA <=> Acetyl-CoA + 3-Methyl-2-oxobutanoic acid + H2O (R01213, EC 2.3.3.13). Catalysed by 2-isopropylmalate synthase: CU254_06950, CU254_34050, leuA (CU254_37005).
Step 2: alpha-Isopropylmalate <=> (2R,3S)-3-Isopropylmalate. alpha-Isopropylmalate <=> 2-Isopropylmaleate + H2O (R03968, EC 4.2.1.33). Catalysed by 3-isopropylmalate/(R)-2-methylmalate dehydratase large subunit: leuC (CU254_07020); 3-isopropylmalate/(R)-2-methylmalate dehydratase small subunit: leuD (CU254_07025). Then: (2R,3S)-3-Isopropylmalate <=> 2-Isopropylmaleate + H2O (R04001, EC 4.2.1.33). Catalysed by 3-isopropylmalate/(R)-2-methylmalate dehydratase large subunit: leuC; 3-isopropylmalate/(R)-2-methylmalate dehydratase small subunit: leuD.
Step 3: (2R,3S)-3-Isopropylmalate => 4-Methyl-2-oxopentanoate. (2R,3S)-3-Isopropylmalate + NAD+ <=> (2S)-2-Isopropyl-3-oxosuccinate + NADH + H+ (R04426, EC 1.1.1.85). Catalysed by 3-isopropylmalate dehydrogenase: CU254_06930. Then: 4-Methyl-2-oxopentanoate + CO2 <=> (2S)-2-Isopropyl-3-oxosuccinate (R01652). Non-enzymatic.

## Reaction sequence 11
Step 1: D-Glucose 1-phosphate <=> dTDP-glucose. dTTP + D-Glucose 1-phosphate <=> Diphosphate + dTDP-glucose (R02328, EC 2.7.7.24). Catalysed by glucose-1-phosphate thymidylyltransferase: rfbA (CU254_01650).
Step 2: dTDP-glucose <=> dTDP-4-oxo-6-deoxy-D-glucose. dTDP-glucose <=> dTDP-4-oxo-6-deoxy-D-glucose + H2O (R06513, EC 4.2.1.46). Catalysed by dTDP-glucose 4,6-dehydratase: rfbB (CU254_03485), CU254_15835.
Step 3: dTDP-4-oxo-6-deoxy-D-glucose <=> dTDP-4-dehydro-beta-L-rhamnose (R06514, EC 5.1.3.13). Catalysed by dTDP-4-dehydrorhamnose 3,5-epimerase: CU254_01570.
Step 4: dTDP-4-dehydro-beta-L-rhamnose <=> dTDP-L-rhamnose. dTDP-L-rhamnose + NADP+ <=> dTDP-4-dehydro-beta-L-rhamnose + NADPH + H+ (R02777, EC 1.1.1.133). Catalysed by dTDP-4-dehydrorhamnose reductase: rfbD (CU254_03490).

## Reaction sequence 12
Step 1: Dimethylallyl diphosphate + Isopentenyl diphosphate <=> Geranyl diphosphate. Dimethylallyl diphosphate + Isopentenyl diphosphate <=> Diphosphate + Geranyl diphosphate (R01658, EC 2.5.1.1). Catalysed by geranylgeranyl diphosphate synthase, type I: CU254_06055, CU254_09465, CU254_13925.
Step 2: Geranyl diphosphate + Isopentenyl diphosphate <=> trans,trans-Farnesyl diphosphate. Geranyl diphosphate + Isopentenyl diphosphate <=> Diphosphate + trans,trans-Farnesyl diphosphate (R02003, EC 2.5.1.10). Catalysed by geranylgeranyl diphosphate synthase, type I: CU254_06055, CU254_09465, CU254_13925.
Step 3: trans,trans-Farnesyl diphosphate + Isopentenyl diphosphate <=> Geranylgeranyl diphosphate. trans,trans-Farnesyl diphosphate + Isopentenyl diphosphate <=> Diphosphate + Geranylgeranyl diphosphate (R02061, EC 2.5.1.29). Catalysed by geranylgeranyl diphosphate synthase, type I: CU254_06055, CU254_09465, CU254_13925.

## Reaction sequence 13 (genes listed for only part of it)
Step 1: L-Glutamate <=> L-Glutamyl-tRNA(Glu). tRNA(Glu) + L-Glutamate + ATP <=> L-Glutamyl-tRNA(Glu) + Diphosphate + AMP (R05578, EC 6.1.1.17). Catalysed by glutamyl-tRNA synthetase: CU254_08090.
Step 2: L-Glutamyl-tRNA(Glu) <=> (S)-4-Amino-5-oxopentanoate. Reaction R04109 (CU254_01145), as in step 1 of reaction sequence 4.
Step 3: (S)-4-Amino-5-oxopentanoate <=> 5-Aminolevulinate. Reaction R02272 (hemL, CU254_26125), as in step 2 of reaction sequence 4.
Step 4: 5-Aminolevulinate <=> Porphobilinogen. Reaction R00036 (CU254_01160), as in step 3 of reaction sequence 4.
Step 5: Porphobilinogen <=> Hydroxymethylbilane. Reaction R00084 (CU254_01150), as in step 4 of reaction sequence 4.
Step 6: Hydroxymethylbilane <=> Uroporphyrinogen III. Reaction R03165 (CU254_04040, CU254_04070, CU254_01155), as in step 5 of reaction sequence 4.
Step 7: Uroporphyrinogen III <=> Coproporphyrinogen III. Uroporphyrinogen III <=> Coproporphyrinogen III + 4 CO2 (R03197, EC 4.1.1.37). Catalysed by uroporphyrinogen decarboxylase: CU254_11075.
Step 8: Coproporphyrinogen III <=> Protoporphyrinogen IX. Reaction R03220 or R06895. No gene is listed for this step.
Step 9: Protoporphyrinogen IX <=> Protoporphyrin. Protoporphyrinogen IX + 3 Oxygen <=> Protoporphyrin + 3 Hydrogen peroxide (R03222, EC 1.3.3.4). Catalysed by protoporphyrinogen/coproporphyrinogen III oxidase: hemG (CU254_11080). Alternatively: Protoporphyrinogen IX + 3 Quinone <=> Protoporphyrin + 3 Hydroquinone (R09489, EC 1.3.5.3). Catalysed by menaquinone-dependent protoporphyrinogen oxidase: CU254_13235.
Step 10: Protoporphyrin <=> Heme. Protoporphyrin + Fe2+ <=> Heme + 2 H+ (R00310, EC 4.98.1.1). Catalysed by protoporphyrin/coproporphyrin ferrochelatase: CU254_18095.

## Reaction sequence 14 (genes listed for only part of it)
Step 1: L-Aspartate <=> 4-Phospho-L-aspartate. Reaction R00480 (CU254_36980), as in step 1 of reaction sequence 6.
Step 2: 4-Phospho-L-aspartate <=> L-Aspartate 4-semialdehyde. Reaction R02291 (CU254_36975), as in step 2 of reaction sequence 6.
Step 3: L-Aspartate 4-semialdehyde <=> (2S,4S)-4-Hydroxy-2,3,4,5-tetrahydrodipicolinate. L-Aspartate 4-semialdehyde + Pyruvate <=> (2S,4S)-4-Hydroxy-2,3,4,5-tetrahydrodipicolinate + H2O (R10147, EC 4.3.3.7). Catalysed by 4-hydroxy-tetrahydrodipicolinate synthase: CU254_13455, dapA (CU254_24825), CU254_29615, CU254_37370.
Step 4: (2S,4S)-4-Hydroxy-2,3,4,5-tetrahydrodipicolinate <=> 2,3,4,5-Tetrahydrodipicolinate. 2,3,4,5-Tetrahydrodipicolinate + NAD+ + H2O <=> (2S,4S)-4-Hydroxy-2,3,4,5-tetrahydrodipicolinate + NADH + H+ (R04198, EC 1.17.1.8). Catalysed by 4-hydroxy-tetrahydrodipicolinate reductase: CU254_24895. Alternatively: 2,3,4,5-Tetrahydrodipicolinate + NADP+ + H2O <=> (2S,4S)-4-Hydroxy-2,3,4,5-tetrahydrodipicolinate + NADPH + H+ (R04199, EC 1.17.1.8). Catalysed by 4-hydroxy-tetrahydrodipicolinate reductase: CU254_24895.
Step 5: 2,3,4,5-Tetrahydrodipicolinate <=> LL-2,6-Diaminoheptanedioate. Reaction R07613. No gene is listed for this step.
Step 6: LL-2,6-Diaminoheptanedioate <=> meso-2,6-Diaminoheptanedioate (R02735, EC 5.1.1.7). Catalysed by diaminopimelate epimerase: CU254_09725, dapF (CU254_13200).
Step 7: meso-2,6-Diaminoheptanedioate <=> L-Lysine. meso-2,6-Diaminoheptanedioate <=> L-Lysine + CO2 (R00451, EC 4.1.1.20). Catalysed by diaminopimelate decarboxylase: CU254_30205, lysA (CU254_31435), lysA (CU254_37380).

## Reaction sequence 15 (genes listed for only part of it)
Step 1: Chorismate <=> Isochorismate (R01717, EC 5.4.4.2). Catalysed by isochorismate synthase: CU254_14430, CU254_34740.
Step 2: Isochorismate <=> 2-Succinyl-5-enolpyruvyl-6-hydroxy-3-cyclohexene-1-carboxylate. Isochorismate + 2-Oxoglutarate <=> 2-Succinyl-5-enolpyruvyl-6-hydroxy-3-cyclohexene-1-carboxylate + CO2 (R08165, EC 2.2.1.9). Catalysed by 2-succinyl-5-enolpyruvyl-6-hydroxy-3-cyclohexene-1-carboxylate synthase: CU254_01280.
Step 3: 2-Succinyl-5-enolpyruvyl-6-hydroxy-3-cyclohexene-1-carboxylate <=> (1R,6R)-6-Hydroxy-2-succinylcyclohexa-2,4-diene-1-carboxylate. Reaction R08166. No gene is listed for this step.
Step 4: (1R,6R)-6-Hydroxy-2-succinylcyclohexa-2,4-diene-1-carboxylate <=> 2-Succinylbenzoate. 2-Succinylbenzoate + H2O <=> (1R,6R)-6-Hydroxy-2-succinylcyclohexa-2,4-diene-1-carboxylate (R04031, EC 4.2.1.113). Catalysed by o-succinylbenzoate synthase: menC (CU254_29480), menC (CU254_33435), CU254_35420.
Step 5: 2-Succinylbenzoate <=> 2-Succinylbenzoyl-CoA. ATP + 2-Succinylbenzoate + CoA <=> AMP + Diphosphate + 2-Succinylbenzoyl-CoA (R04030, EC 6.2.1.26). Catalysed by o-succinylbenzoate---CoA ligase: CU254_01270.
Step 6: 2-Succinylbenzoyl-CoA <=> 1,4-Dihydroxy-2-naphthoyl-CoA. 2-Succinylbenzoyl-CoA <=> 1,4-Dihydroxy-2-naphthoyl-CoA + H2O (R07263, EC 4.1.3.36). Catalysed by naphthoate synthase: CU254_01275, CU254_42395.
Step 7: 1,4-Dihydroxy-2-naphthoyl-CoA <=> 1,4-Dihydroxy-2-naphthoate. Reaction R07262. No gene is listed for this step.
Step 8: 1,4-Dihydroxy-2-naphthoate + all-trans-Polyprenyl diphosphate <=> Demethylmenaquinol. all-trans-Polyprenyl diphosphate + 1,4-Dihydroxy-2-naphthoate <=> Demethylmenaquinol + Diphosphate + CO2 (R10757, EC 2.5.1.74). Catalysed by 1,4-dihydroxy-2-naphthoate polyprenyltransferase: CU254_01265.
Step 9: Demethylmenaquinol <=> Menaquinol. Demethylmenaquinol + S-Adenosyl-L-methionine <=> Menaquinol + S-Adenosyl-L-homocysteine (R09736, EC 2.1.1.163). Catalysed by demethylmenaquinone methyltransferase / 2-methoxy-6-polyprenyl-1,4-benzoquinol methylase: CU254_01330.

## Reaction sequence 16 (genes listed for only part of it)
Step 1: Phosphoenolpyruvate + D-Erythrose 4-phosphate <=> 2-Dehydro-3-deoxy-D-arabino-heptonate 7-phosphate. Phosphoenolpyruvate + D-Erythrose 4-phosphate + H2O <=> 2-Dehydro-3-deoxy-D-arabino-heptonate 7-phosphate + Orthophosphate (R01826, EC 2.5.1.54). Catalysed by 3-deoxy-7-phosphoheptulonate synthase: CU254_09410, CU254_10105, CU254_36710.
Step 2: 2-Dehydro-3-deoxy-D-arabino-heptonate 7-phosphate <=> 3-Dehydroquinate. 2-Dehydro-3-deoxy-D-arabino-heptonate 7-phosphate <=> 3-Dehydroquinate + Orthophosphate (R03083, EC 4.2.3.4). Catalysed by 3-dehydroquinate synthase: CU254_11430.
Step 3: 3-Dehydroquinate <=> 3-Dehydroshikimate. 3-Dehydroquinate <=> 3-Dehydroshikimate + H2O (R03084, EC 4.2.1.10). Catalysed by 3-dehydroquinate dehydratase II: aroQ (CU254_11435).
Step 4: 3-Dehydroshikimate <=> Shikimate. Reaction R02413. No gene is listed for this step.
Step 5: Shikimate <=> Shikimate 3-phosphate. ATP + Shikimate <=> ADP + Shikimate 3-phosphate (R02412, EC 2.7.1.71). Catalysed by shikimate kinase: CU254_11425.
Step 6: Shikimate 3-phosphate <=> 5-O-(1-Carboxyvinyl)-3-phosphoshikimate. Phosphoenolpyruvate + Shikimate 3-phosphate <=> Orthophosphate + 5-O-(1-Carboxyvinyl)-3-phosphoshikimate (R03460, EC 2.5.1.19). Catalysed by 3-phosphoshikimate 1-carboxyvinyltransferase: aroA (CU254_22340).
Step 7: 5-O-(1-Carboxyvinyl)-3-phosphoshikimate <=> Chorismate. 5-O-(1-Carboxyvinyl)-3-phosphoshikimate <=> Chorismate + Orthophosphate (R01714, EC 4.2.3.5). Catalysed by chorismate synthase: CU254_11420.

## Reaction sequence 17
Step 1: Chorismate <=> Anthranilate. Chorismate + Ammonia <=> Anthranilate + Pyruvate + H2O (R00985, EC 4.1.3.27). Catalysed by anthranilate synthase component I: CU254_09320. Alternatively: Chorismate + L-Glutamine <=> Anthranilate + Pyruvate + L-Glutamate (R00986, EC 4.1.3.27). Catalysed by anthranilate synthase component I: CU254_09320.
Step 2: Anthranilate <=> N-(5-Phospho-D-ribosyl)anthranilate. N-(5-Phospho-D-ribosyl)anthranilate + Diphosphate <=> Anthranilate + 5-Phospho-alpha-D-ribose 1-diphosphate (R01073, EC 2.4.2.18). Catalysed by anthranilate phosphoribosyltransferase: trpD (CU254_08880).
Step 3: N-(5-Phospho-D-ribosyl)anthranilate <=> 1-(2-Carboxyphenylamino)-1-deoxy-D-ribulose 5-phosphate (R03509, EC 5.3.1.24). Catalysed by phosphoribosyl isomerase A: CU254_09255.
Step 4: 1-(2-Carboxyphenylamino)-1-deoxy-D-ribulose 5-phosphate <=> Indoleglycerol phosphate. 1-(2-Carboxyphenylamino)-1-deoxy-D-ribulose 5-phosphate <=> Indoleglycerol phosphate + CO2 + H2O (R03508, EC 4.1.1.48). Catalysed by indole-3-glycerol phosphate synthase: CU254_09330, CU254_28760.
Step 5: Indoleglycerol phosphate <=> L-Tryptophan. L-Serine + Indoleglycerol phosphate <=> L-Tryptophan + D-Glyceraldehyde 3-phosphate + H2O (R02722, EC 4.2.1.20). Catalysed by tryptophan synthase alpha chain: CU254_09340, trpA (CU254_31720); tryptophan synthase beta chain: trpB (CU254_09335); tryptophan synthase beta chain: CU254_28295.

## Reaction sequence 18 (genes listed for only part of it)
Step 1: GTP <=> 2,5-Diamino-6-(5-phospho-D-ribosylamino)pyrimidin-4(3H)-one. GTP + 4 H2O <=> Formate + 2,5-Diamino-6-(5-phospho-D-ribosylamino)pyrimidin-4(3H)-one + 2 Orthophosphate (R00425, EC 3.5.4.25). Catalysed by GTP cyclohydrolase II: CU254_21320; 3,4-dihydroxy 2-butanone 4-phosphate synthase / GTP cyclohydrolase II: CU254_11605.
Step 2: 2,5-Diamino-6-(5-phospho-D-ribosylamino)pyrimidin-4(3H)-one <=> 5-Amino-6-(5'-phosphoribosylamino)uracil. Reaction R03459. No gene is listed for this step.
Step 3: 5-Amino-6-(5'-phosphoribosylamino)uracil <=> 5-Amino-6-(5'-phospho-D-ribitylamino)uracil. Reaction R03458. No gene is listed for this step.
Step 4: 5-Amino-6-(5'-phospho-D-ribitylamino)uracil <=> 5-Amino-6-(1-D-ribitylamino)uracil. Reaction R07280. No gene is listed for this step.
Step 5: New starting compound: D-Ribulose 5-phosphate <=> L-3,4-Dihydroxybutan-2-one 4-phosphate. D-Ribulose 5-phosphate <=> L-3,4-Dihydroxybutan-2-one 4-phosphate + Formate (R07281, EC 4.1.99.12). Catalysed by 3,4-dihydroxy 2-butanone 4-phosphate synthase / GTP cyclohydrolase II: CU254_11605.
Step 6: 5-Amino-6-(1-D-ribitylamino)uracil + L-3,4-Dihydroxybutan-2-one 4-phosphate <=> 6,7-Dimethyl-8-(D-ribityl)lumazine. 5-Amino-6-(1-D-ribitylamino)uracil + L-3,4-Dihydroxybutan-2-one 4-phosphate <=> 6,7-Dimethyl-8-(D-ribityl)lumazine + 2 H2O + Orthophosphate (R04457, EC 2.5.1.78). Catalysed by 6,7-dimethyl-8-ribityllumazine synthase: CU254_11610.
Step 7: 6,7-Dimethyl-8-(D-ribityl)lumazine <=> Riboflavin. 2 6,7-Dimethyl-8-(D-ribityl)lumazine <=> Riboflavin + 5-Amino-6-(1-D-ribitylamino)uracil (R00066, EC 2.5.1.9). Catalysed by riboflavin synthase: CU254_11600.
Step 8: Riboflavin <=> FMN. ATP + Riboflavin <=> ADP + FMN (R00549, EC 2.7.1.26). Catalysed by riboflavin kinase / FMN adenylyltransferase: CU254_10425, CU254_16925, CU254_24925.
Step 9: FMN <=> FAD. ATP + FMN <=> Diphosphate + FAD (R00161, EC 2.7.7.2). Catalysed by riboflavin kinase / FMN adenylyltransferase: CU254_10425, CU254_16925, CU254_24925.

## Reaction sequence 19 (genes listed for only part of it)
Step 1: D-Glucose 1-phosphate <=> ADP-glucose. ATP + D-Glucose 1-phosphate <=> Diphosphate + ADP-glucose (R00948, EC 2.7.7.27). Catalysed by glucose-1-phosphate adenylyltransferase: glgC (CU254_13420).
Step 2: ADP-glucose <=> Amylose. Reaction R02421. No gene is listed for this step.
Step 3: Amylose <=> Starch (R02110, EC 2.4.1.18). Catalysed by 1,4-alpha-glucan branching enzyme: CU254_21985; 1,4-alpha-glucan branching enzyme: CU254_06695.
Step 4: Starch <=> Maltodextrin. Starch + n H2O <=> (n+1) Maltodextrin (R11261, EC 3.2.1.68). Catalysed by isoamylase: glgX (CU254_22005), glgX (CU254_22025).
Step 5: Maltodextrin <=> 1-alpha-D-[(1->4)-alpha-D-Glucosyl](n-1)-alpha-D-glucopyranoside (R01824, EC 5.4.99.15). Catalysed by (1->4)-alpha-D-glucan 1-alpha-D-glucosylmutase: treY (CU254_22020).
Step 6: 1-alpha-D-[(1->4)-alpha-D-Glucosyl](n-1)-alpha-D-glucopyranoside <=> alpha,alpha-Trehalose. 1-alpha-D-[(1->4)-alpha-D-Glucosyl](n-1)-alpha-D-glucopyranoside + H2O <=> alpha,alpha-Trehalose + Maltodextrin (R11256, EC 3.2.1.141). Catalysed by maltooligosyltrehalose trehalohydrolase: treZ (CU254_22015).

## Reaction sequence 20
Step 1: Chorismate <=> Prephenate (R01715, EC 5.4.99.5). Catalysed by chorismate mutase: CU254_01815, CU254_02550.
Step 2: Prephenate <=> Phenylpyruvate. Prephenate <=> Phenylpyruvate + H2O + CO2 (R01373, EC 4.2.1.51). Catalysed by prephenate dehydratase: CU254_40170.
Step 3: Phenylpyruvate <=> L-Phenylalanine. L-Phenylalanine + 2-Oxoglutarate <=> Phenylpyruvate + L-Glutamate (R00694, EC 2.6.1.1, 2.6.1.9). Catalysed by aspartate aminotransferase: CU254_42120; histidinol-phosphate aminotransferase: CU254_09180, CU254_28520, CU254_29265, hisC, CU254_41520.

This pathway is Biosynthesis of secondary metabolites - Amycolatopsis sp. AA4.
KEGG pathway amyc01110
Class: Pathway map
